Model Exported from COBRA Toolbox (emilpaulitz/PCM): MetaCyc:L-leucine biosynthesis
Organism: an organism or community that the file does not name
6 reactions and 8 genes.

1. L-Leucine:2-oxoglutarate aminotransferase, EC 2.6.1.42
   alpha-Ketoglutarate, 2-Oxoglutarate + L-Leucine ⇌ Glutamate + 4-Methyl-2-oxopentanoate  (chloroplast)
   Genes: ATAre_6_3G44950

2. acetyl-CoA:3-methyl-2-oxobutanoate C-acetyltransferase (thioester-hydrolysing, carboxymethyl-forming);, EC 2.3.3.13
   H2O, water + [FA0705] CoA 2:0 [Acetyl coenzyme A] + 3-Methyl-2-oxobutanoate → CoA + H+, proton + alpha-Isopropylmalate  (chloroplast)
   Genes: ATAre_6_1G27050 or ATAre_6_1G65720 or ATAre_6_5G29710 or ATAre_6_5G29720

3. 2-Isopropylmalate hydro-lyase, EC 4.2.1.33
   2 H+, proton + alpha-Isopropylmalate ⇌ H2O, water + 2-Isopropylmaleate  (chloroplast)
   Genes: ATAre_6_2G41870 and ATAre_6_4G20470

4. 3-Isopropylmalate hydro-lyase, EC 4.2.1.33
   2 H+, proton + (2R,3S)-3-Isopropylmalate ⇌ H2O, water + 2-Isopropylmaleate  (chloroplast)
   Genes: ATAre_6_2G41870 and ATAre_6_4G20470

5. (2R,3S)-3-isopropylmalate:NAD+ oxidoreductase, EC 1.1.1.85
   NAD+ + H+, proton + (2R,3S)-3-Isopropylmalate → NADH + (2S)-2-Isopropyl-3-oxosuccinate  (chloroplast)
   Genes: ATAre_6_1G71990

6. 2-Oxo-4-methyl-3-carboxypentanoate decarboxylation, EC 1.1.1.85
   (2S)-2-Isopropyl-3-oxosuccinate → CO2, carbon dioxide + H+, proton + 4-Methyl-2-oxopentanoate  (chloroplast)
   Genes: ATAre_6_1G71990

Genes: ATAre_6_3G44950, ATAre_6_1G27050, ATAre_6_1G65720, ATAre_6_5G29710, ATAre_6_5G29720, ATAre_6_1G71990, ATAre_6_2G41870, ATAre_6_4G20470